Fatty acid oxidation in Staphylococcus aureus subsp aureus 55 2053
Subsystem of AGORA2 Staphylococcus aureus subsp aureus 55 2053, a genome-scale metabolic model of Staphylococcus aureus subsp aureus 55 2053, version 2.01. It holds 9 reactions and 8 genes.

1. acetyl-CoA C-acyltransferase (butanoyl-CoA) (r) (ACACT2r), EC 2.3.1.16
   Acetyl-CoA + Butanoyl-CoA <=> 3-Oxohexanoyl-CoA + CoA  (cytosol)
   Genes: (SAAG_RS00890 or SAAG_RS01585 or SAAG_RS02395) or (SAAG_RS02395 or SAAG_RS01585)

2. acetyl-CoA C-acyltransferase (hexanoyl-CoA) (r) (ACACT3r), EC 2.3.1.16
   Acetyl-CoA + Hexanoyl-CoA (n-C6:0CoA) <=> 3-Oxooctanoyl-CoA + CoA  (cytosol)
   Genes: SAAG_RS01585 or SAAG_RS02395 or SAAG_RS00890

3. acetyl-CoA C-acyltransferase (octanoyl-CoA) (r) (ACACT4r), EC 2.3.1.16
   Acetyl-CoA + Octanoyl-CoA (n-C8:0CoA) <=> 3-Oxodecanoyl-CoA + CoA  (cytosol)
   Genes: SAAG_RS01585 or SAAG_RS02395 or SAAG_RS00890

4. acetyl-CoA C-acyltransferase (decanoyl-CoA) (r) (ACACT5r), EC 2.3.1.16
   Acetyl-CoA + Decanoyl-CoA (n-C10:0CoA) <=> 3-Oxododecanoyl-CoA + CoA  (cytosol)
   Genes: SAAG_RS00890 or SAAG_RS01585 or SAAG_RS02395

5. acetyl-CoA C-acyltransferase (dodecanoyl-CoA) (r) (ACACT6r), EC 2.3.1.16
   Acetyl-CoA + Dodecanoyl-CoA (n-C12:0CoA) <=> 3-Oxotetradecanoyl-CoA + CoA  (cytosol)
   Genes: SAAG_RS01585 or SAAG_RS02395 or SAAG_RS00890

6. acetyl-CoA C-acyltransferase (tetradecanoyl-CoA) (r) (ACACT7r), EC 2.3.1.16
   Acetyl-CoA + Tetradecanoyl-CoA (n-C14:0CoA) <=> 3-oxopalmitoyl-CoA(4-) + CoA  (cytosol)
   Genes: SAAG_RS02395 or SAAG_RS01585 or SAAG_RS00890

7. Acetyl Coenzyme A Carboxylase (ACCOAC), EC 6.4.1.2
   Acetyl-CoA + ATP + Bicarbonate => ADP + H+ + Malonyl-CoA + phosphate  (cytosol)
   Genes: SAAG_RS07885 or SAAG_RS07890

8. Malonyl Coenzyme A-Acp Transacylase (MCOATA), EC 2.3.1.85
   acyl carrier protein + Malonyl-CoA <=> CoA + Malonyl-[acyl-carrier protein]  (cytosol)
   Genes: SAAG_RS05505

9. Acetyl Coenzyme A Acp Transacylase (ACOATA), EC 2.3.1.38
   acyl carrier protein + Acetyl-CoA <=> Acetyl-ACP + CoA  (cytosol)
   Genes: SAAG_RS04175 and SAAG_RS04170